Nucleotide sugar metabolism in Helicobacter pylori CPY1313
Subsystem of AGORA2 Helicobacter pylori CPY1313, a genome-scale metabolic model of Helicobacter pylori CPY1313, version 2.01. It holds 4 reactions and 2 genes.
Reactions are grouped by the subsystem they have in other AGORA2 strains.

reaction | equation | compartment | EC | gene rule | PMID
GTP:alpha-D-glucose-1-phosphate guanylyltransferase | D-Glucose 1-phosphate + GTP + proton → GDP-glucose + Diphosphate | cytoplasm | - | AYS61_RS03780 | -
Glucose-1-Phosphate Thymidylyltransferase | dTTP + D-Glucose 1-phosphate + proton → dTDP-glucose(2-) + Diphosphate | cytoplasm | 2.7.7.24 | - | -
DTDPglucose 4, 6-Dehydratase | dTDP-glucose(2-) → dTDP-4-dehydro-6-deoxy-alpha-D-glucose(2-) + Water | cytoplasm | 4.2.1.46 | - | -
UDP-4-amino-4-deoxy-L-arabinose--oxoglutarate aminotransferase | L-glutamate + UDP-4-ketopentose ⇌ 2-Oxoglutarate + UDP-4-amino-4-deoxy-L-arabinose | cytoplasm | - | WP_000657232.1 | -